One subsystem of KBase model GCF_000024565.1, a genome-scale metabolic model of Streptobacillus moniliformis DSM 12112: 4 reactions.
The model file names no subsystems; reactions are grouped by the subsystem or pathway that their identifiers have in BiGG, VMH, KEGG or MetaCyc, so a group may be only a fragment of its pathway.

reaction | equation | compartment | EC | gene rule | PMID
nitrous-oxide:NAD+ oxidoreductase | H2O + NAD + Nitrous oxide => NADH + H+ + 2 NO | cytosol | 1.7.1.14 | - | -
nitric-oxide:ferricytochrome-c oxidoreductase | H2O + Cytochrome c3+ + NO => 2 H+ + Nitrite + Cytochrome c2+ | cytosol | 1.7.2.1 | - | -
Ammonia:ferredoxin oxidoreductase | 8 H+ + Nitrite + 6 Reducedferredoxin => 2 H2O + NH3 + 6 Oxidizedferredoxin | cytosol | 1.7.7.1 | - | -
reduced ferredoxin:dinitrogen oxidoreductase (ATP-hydrolysing) | 16 ADP + 16 Phosphate + 2 NH3 + 6 H+ + 8 Oxidizedferredoxin + H2 => 16 H2O + 16 ATP + N2 + 8 Reducedferredoxin | cytosol | 1.18.6.1 | - | -

Subsystem: Nitrogen metabolism